Taurine and hypotaurine metabolism in Arthrobacter phenanthrenivorans (strain DSM 18606 / JCM 16027 / LMG 23796 / Sphe3)
Subsystem of Path2Models BMID000000141893, a genome-scale metabolic model of Arthrobacter phenanthrenivorans (strain DSM 18606 / JCM 16027 / LMG 23796 / Sphe3). It holds 6 reactions and 20 genes.
The model assigns no subsystems; reactions are grouped by the KEGG pathway of their KEGG reaction, so a group may be only a fragment of its pathway. Arrows are two-way because the pipeline did not curate directions.

- H2O + L-alanine zwitterion + NAD(+) <=> H(+) + NADH(2-) + NH4(+) + pyruvate in the intracellular. L-Alanine:NAD+ oxidoreductase (deaminating) (EC 1.4.1.1), encoded by Asphe3_38350 or Asphe3_26910 or Asphe3_39030 or MetaCyc_GJHZ_3720_MONOMER or MetaCyc_GJHZ_3822_MONOMER. KEGG R00396.
- H2O + NAD(+) + L-glutamate <=> H(+) + NADH(2-) + NH4(+) + 2-oxoglutarate in the intracellular. L-glutamate:NAD+ oxidoreductase (deaminating) (EC 1.4.1.2, 1.4.1.3, 1.4.1.4), encoded by Asphe3_25680 or Asphe3_36540 or Asphe3_14100 or Asphe3_16710 or Asphe3_16720 or Asphe3_17060 or Asphe3_29580 or MetaCyc_GJHZ_2561_MONOMER. KEGG R00243.
- CO(2) + ammonioacetaldehyde + succinate(2-) + HSO(3)(-) <=> 2-oxoglutarate + taurine + dioxygen in the intracellular. Taurine, 2-oxoglutarate:O2 oxidoreductase (sulfite-forming) (EC 1.14.11.17), encoded by Asphe3_38990. KEGG R05320.
- taurine + (5-L-Glutamyl)-peptide <=> a peptide + 5-Glutamyl-taurine in the intracellular. (5-L-glutamyl)-peptide:taurine 5-glutamyltransferase (EC 2.3.2.2), encoded by Asphe3_10950 or Asphe3_38060. KEGG R01687.
- CoA + acetyl phosphate(2-) <=> acetyl-CoA(4-) + phosphate in the intracellular. acetyl-CoA:phosphate acetyltransferase (EC 2.3.1.8), encoded by Asphe3_31730 or MetaCyc_GJHZ_3165_MONOMER. KEGG R00230.
- acetyl phosphate(2-) + ADP <=> acetate + ATP in the intracellular. ATP:acetate phosphotransferase (EC 2.7.2.1, 2.7.2.15), encoded by Asphe3_31710 or MetaCyc_GJHZ_3163_MONOMER. KEGG R00315.